A KEGG organism pathway
Organism: Sphingomonas sp. FARSPH (Prokaryotes > Bacteria > Alphaproteobacteria > Sphingomonas)
Genes are placed on KEGG's reference pathway by orthology. The organism may not use every step.

Reactions
  Malonyl-CoA + Acyl-carrier protein => Malonyl-[acyl-carrier protein]. Malonyl-CoA + Acyl-carrier protein <=> CoA + Malonyl-[acyl-carrier protein] (R01626, EC 2.3.1.39). Catalysed by [acyl-carrier-protein] S-malonyltransferase: fabD (DM480_15190).
  Apo-[acyl-carrier protein] => Acyl-carrier protein. CoA + Apo-[acyl-carrier protein] <=> Adenosine 3',5'-bisphosphate + Acyl-carrier protein (R01625, EC 2.7.8.7). Catalysed by holo-[acyl-carrier protein] synthase: DM480_05230.

Other genes on the map
  DM480_10985: acyl carrier protein [K02078]
  DM480_15180: acyl carrier protein [K02078]

Name of this pathway: Mycolic acid biosynthesis - Sphingomonas sp. FARSPH
KEGG pathway sphf00074
Class: Metabolism > Lipid metabolism
